Nucleotide Metabolism in an organism or community that the file does not name
Subsystem of SRR9275002.asm1 (Gibbons-Lab/2021_microbiome_course_data), a genome-scale metabolic model of an organism or community that the file does not name. It holds 14 reactions and 14 genes.
The model file names no subsystems; reactions are grouped by the subsystem or pathway that their identifiers have in BiGG, VMH, KEGG or MetaCyc, so a group may be only a fragment of its pathway.

1. Adenylate kinase (Inorganic triphosphate) (ADK2), EC 2.7.4.3
   AMP + Inorganic triphosphate <-> ADP + Diphosphate  (cytosol)
   Genes: k141_77_130

2. Adenylate kinase (Inorganic triphosphate) (ADK2_1)
   AMP + Inorganic triphosphate <-> ADP + Diphosphate  (cytosol)
   Genes: k141_77_130

3. ADPribose diphosphatase (ADPRDP_1)
   ADPribose + H2O -> AMP + Alpha-D-Ribose 5-phosphate + 2 H+  (cytosol)
   Genes: k141_29_27

4. NCAIR synthetase and NCAIR mutase (AIRC4)
   5-amino-1-(5-phospho-D-ribosyl)imidazole + ATP + Bicarbonate -> 5-amino-1-(5-phospho-D-ribosyl)imidazole-4-carboxylate + ADP + H+ + Phosphate  (cytosol)
   Genes: k141_29_173 and k141_29_174

5. Aspartate carbamoyltransferase (ASPCT_2)
   L-Aspartate + Carbamoyl phosphate -> N-Carbamoyl-L-aspartate + H+ + Phosphate  (cytosol)
   Genes: k141_81_19

6. ATP pyridoxal 5'-phosphotransferase (ATPX5P)
   ATP + Pyridoxamine -> ADP + Pyridoxamine 5'-phosphate + H+  (cytosol)
   Genes: k141_41_19

7. DTTP cytidine 5'-phosphotransferase (CDDTPP)
   Cytidine + DTTP <-> CMP + DTDP + H+  (cytosol)

8. NAD kinase dTTP (NADKd)
   DTTP + Nicotinamide adenine dinucleotide <-> DTDP + Nicotinamide adenine dinucleotide phosphate + H+  (cytosol)
   Genes: k141_29_84

9. CTP synthase  NH3 (CTPS1), EC 6.3.4.2
   ATP + Ammonium + UTP -> ADP + CTP + 2 H+ + Phosphate  (cytosol)
   Genes: k141_57_63

10. Dihydoorotic acid dehydrogenase NAD (DHORD6)
   (S)-Dihydroorotate + Nicotinamide adenine dinucleotide -> H+ + Nicotinamide adenine dinucleotide - reduced + Orotate  (cytosol)
   Genes: k141_81_23 and k141_81_24

11. Glutamyl-tRNA synthetase (GLUTRS_3)
   ATP + L-Glutamate + TRNA (Glu) -> AMP + L-Glutamyl-tRNA(Glu) + Diphosphate  (cytosol)
   Genes: k141_46_118

12. 5-Methylcytosine aminohydrolase (MCSNAH), EC 3.5.4.1
   5-Methylcytosine + H2O + H+ -> Ammonium + Thymine  (cytosol)
   Genes: k141_3_18 or k141_41_120

13. Purine-nucleoside phosphorylase (Inosine) (PUNP5_1)
   Inosine + Phosphate <-> Hypoxanthine + Alpha-D-Ribose 1-phosphate  (cytosol)

14. ITP cytidine 5'-phosphotransferase (UUPP)
   Cytidine + ITP -> CMP + IDP + H+  (cytosol)
   Genes: k141_78_3